Pathway: Styrene degradation - Pseudomonas sp. W03
KEGG pathway pswo00643
Organism: Pseudomonas sp. W03 (Prokaryotes > Bacteria > other Gammaproteobacteria > Pseudomonas)
Derived from the reference map by orthology, which does not show that the pathway is active here.
Class: Metabolism > Xenobiotics biodegradation and metabolism

## Reactions
* Homogentisate => 4-Maleylacetoacetate. Homogentisate + Oxygen <=> 4-Maleylacetoacetate (R02519, EC 1.13.11.5). Catalysed by homogentisate 1,2-dioxygenase: hmgA (SD196_15330).
* 4-Maleylacetoacetate <=> 4-Fumarylacetoacetate (R03181, EC 5.2.1.2). Catalysed by maleylacetoacetate isomerase: maiA (SD196_19765).
* 4-Fumarylacetoacetate => Fumarate + Acetoacetate. Acetoacetate + Fumarate <=> 4-Fumarylacetoacetate + H2O (R01364, EC 3.7.1.2). Catalysed by fumarylacetoacetase: fahA (SD196_15335).
* Acrylic acid => Propenoyl-CoA. Acetyl-CoA + Acrylic acid <=> Acetate + Propenoyl-CoA (R05509, EC 2.8.3.12). Catalysed by glutaconate CoA-transferase, subunit A: SD196_16105; glutaconate CoA-transferase, subunit B: SD196_16100.
* Acrylamide => Acrylic acid. Acrylic acid + Ammonia <=> Acrylamide + H2O (R05551, EC 3.5.1.4). Catalysed by amidase: SD196_00820, SD196_01475, SD196_15135, SD196_15965.
* Phenylacetaldehyde => Phenylacetic acid. Phenylacetaldehyde + NAD+ + H2O <=> Phenylacetic acid + NADH + H+ (R02536, EC 1.2.1.39). Catalysed by phenylacetaldehyde dehydrogenase: SD196_13240, SD196_15160, SD196_15950.
* 2-Phenylacetamide => Phenylacetic acid. 2-Phenylacetamide + H2O <=> Phenylacetic acid + Ammonia (R02540, EC 3.5.1.4). Catalysed by amidase: SD196_00820, SD196_01475, SD196_15135, SD196_15965.
